N-Glycan biosynthesis in Mycobacterium chubuense (strain NBB4)
Subsystem of Path2Models BMID000000142728, a genome-scale metabolic model of Mycobacterium chubuense (strain NBB4). It holds 1 reaction and 1 gene.
The model assigns no subsystems; reactions are grouped by the KEGG pathway of their KEGG reaction, so a group may be only a fragment of its pathway. Arrows are two-way because the pipeline did not curate directions.

1. GDPmannose:dolichyl-phosphate O-beta-D-mannosyltransferase, EC 2.4.1.83
   H(+) + GDP-alpha-D-mannose + Dolichyl phosphate <=> Dolichyl phosphate D-mannose + GDP(2-)  (intracellular)
   Genes: Mycch_3043